Vitamin B6 metabolism in Salmonella enterica subsp enterica serovar Enteritidis str 33944
Subsystem of AGORA2 Salmonella enterica subsp enterica serovar Enteritidis str 33944, a genome-scale metabolic model of Salmonella enterica subsp enterica serovar Enteritidis str 33944, version 2.01. It holds 14 reactions and 17 genes.

1. Erythrose 4-phosphate dehydrogenase, EC 1.2.1.72
   D-Erythrose 4-phosphate + Water + Nicotinamide adenine dinucleotide <=> 4-Phospho-D-erythronate + 2 proton + Nicotinamide adenine dinucleotide - reduced  (cytosol)
   Genes: SEEE3944_RS25485 or (SEEE3944_RS36125 or WP_000218333.1)

2. Erythronate 4-phosphate (4per) dehydrogenase, EC 1.1.1.290
   4-Phospho-D-erythronate + Nicotinamide adenine dinucleotide <=> proton + Nicotinamide adenine dinucleotide - reduced + 2-Oxo-3-hydroxy-4-phosphobutanoate  (cytosol)
   Genes: SEEE3944_RS30165 or WP_000699176.1

3. O-Phospho-4-hydroxy-L-threonine:2-oxoglutarate aminotransferase, EC 2.6.1.52
   L-glutamate + 2-Oxo-3-hydroxy-4-phosphobutanoate <=> 2-Oxoglutarate + O-Phospho-4-hydroxy-L-threonine  (cytosol)
   Genes: SEEE3944_RS44225

4. 4-Hydroxy-L-threonine synthase, EC 4.2.3.1
   Water + O-Phospho-4-hydroxy-L-threonine => 4-Hydroxy-L-threonine + hydrogenphosphate  (cytosol)
   Genes: WP_000781109.1 or SEEE3944_RS28410

5. NAD-dependent threonine 4-phosphate dehydrogenase, EC 1.1.1.262
   Nicotinamide adenine dinucleotide + O-Phospho-4-hydroxy-L-threonine <=> 2-Amino-3-oxo-4-phosphonooxybutyrate + proton + Nicotinamide adenine dinucleotide - reduced  (cytosol)
   Genes: (SEEE3944_RS25065 or SEEE3944_RS37335) or (SEEE3944_RS37335 or SEEE3944_RS25065)

6. 4-hydroxythreonine-4-phosphate dehydrogenase, EC 1.1.1.262
   2-Amino-3-oxo-4-phosphonooxybutyrate + proton => 3-Amino-2-oxopropyl phosphate + Carbon dioxide  (cytosol)
   Genes: SEEE3944_RS25065 or SEEE3944_RS37335

7. pyridoxine 5-phosphate synthase, EC 2.6.99.2
   3-Amino-2-oxopropyl phosphate + 1-deoxy-D-xylulose 5-phosphate => 2 Water + proton + Pyridoxine 5-phosphate + hydrogenphosphate  (cytosol)
   Genes: WP_000818972.1 or SEEE3944_RS33435

8. Pyridoxine 5-Phosphate Oxidase, EC 1.4.3.5
   O2 + Pyridoxine 5-phosphate => Hydrogen peroxide + Pyridoxal 5-phosphate  (cytosol)
   Genes: SEEE3944_RS42395

9. pyridoxine 5-phosphate oxidase (anaerboic, EC 1.4.3.5
   Nicotinamide adenine dinucleotide + Pyridoxine 5-phosphate => proton + Nicotinamide adenine dinucleotide - reduced + Pyridoxal 5-phosphate  (cytosol)

10. 4-(phosphonooxy)threonine:NAD oxidoreductase
   Nicotinamide adenine dinucleotide + O-Phospho-4-hydroxy-L-threonine <=> 3-Amino-2-oxopropyl phosphate + Carbon dioxide + Nicotinamide adenine dinucleotide - reduced  (cytosol)
   Genes: SEEE3944_RS25065 or SEEE3944_RS37335

11. Pyridoxamine Kinase, EC 2.7.1.35
   ATP + Pyridoxamine => ADP + proton + Pyridoxamine 5-phosphate  (cytosol)
   Genes: (SEEE3944_RS42405 or SEEE3944_RS40320) or (WP_000241685.1 or SEEE3944_RS28405)

12. Pyridoxamine 5-Phosphate Oxidase, EC 1.4.3.5
   Water + O2 + Pyridoxamine 5-phosphate => Hydrogen peroxide + Ammonium + Pyridoxal 5-phosphate  (cytosol)
   Genes: SEEE3944_RS42395

13. Pyridoxal Kinase, EC 2.7.1.35
   ATP + Pyridoxal => ADP + proton + Pyridoxal 5-phosphate  (cytosol)
   Genes: (SEEE3944_RS40320 or SEEE3944_RS42405) or (WP_000241685.1 or SEEE3944_RS28405)

14. Pyridoxine Kinase, EC 2.7.1.35
   ATP + Pyridoxine => ADP + proton + Pyridoxine 5-phosphate  (cytosol)
   Genes: (SEEE3944_RS40320 or SEEE3944_RS42405) or (SEEE3944_RS28405 or WP_000241685.1)

Genes: WP_000781109.1, SEEE3944_RS28410, SEEE3944_RS25065, SEEE3944_RS37335, SEEE3944_RS25485, SEEE3944_RS36125, WP_000218333.1, SEEE3944_RS44225, SEEE3944_RS42395, WP_000818972.1, SEEE3944_RS33435, SEEE3944_RS30165, WP_000699176.1, SEEE3944_RS42405, SEEE3944_RS40320, WP_000241685.1, SEEE3944_RS28405